Model Exported from COBRA Toolbox (hongzhonglu/yeast_GEM_multi_omics_analysis): Fatty acid biosynthesis
Organism: Saccharomyces cerevisiae S288C
27 reactions and 10 genes.

1. acetyl-CoA ACP transacylase
   acetyl-CoA + ACP1 <-> acetyl-ACP + CoA  (cytoplasm)
   Genes: ACP1

2. acetyl-CoA carboxylase, reaction
   acetyl-CoA + ATP + bicarbonate -> ADP + H+ + malonyl-CoA + phosphate  (cytoplasm)
   Genes: BPL1 and ACC1

3. fatty-acyl-CoA synthase (n-C16:0CoA)
   acetyl-CoA + 21 H+ + 7 malonyl-CoA + 14 NADPH -> 7 CO2 + 7 CoA + 7 H2O + 14 NADP(+) + palmitoyl-CoA  (cytoplasm)
   Genes: FAS1 and FAS2

4. fatty-acyl-CoA synthase (n-C18:0CoA)
   acetyl-CoA + 24 H+ + 8 malonyl-CoA + 16 NADPH -> 8 CO2 + 8 CoA + 8 H2O + 16 NADP(+) + stearoyl-CoA  (cytoplasm)
   Genes: FAS1 and FAS2

5. fatty-acid--CoA ligase (dodecanoate), ER membrane
   CoA + ATP + laurate <-> lauroyl-CoA + AMP + diphosphate  (cytoplasm)
   Genes: FAA1

6. fatty-acid--CoA ligase (tetradecanoate), ER membrane
   CoA + ATP + myristate <-> myristoyl-CoA + AMP + diphosphate  (cytoplasm)
   Genes: FAA4 or FAA1

7. fatty-acid--CoA ligase (hexadecanoate), ER membrane
   CoA + ATP + palmitate <-> palmitoyl-CoA + AMP + diphosphate  (cytoplasm)
   Genes: FAA4 or FAA1

8. fatty-acid--CoA ligase (hexadecenoate), ER membrane
   CoA + ATP + palmitoleate <-> palmitoleoyl-CoA(4-) + AMP + diphosphate  (cytoplasm)
   Genes: FAA4 or FAA1

9. fatty-acid--CoA ligase (octadecanoate), ER membrane
   CoA + ATP + stearate <-> stearoyl-CoA + AMP + diphosphate  (cytoplasm)
   Genes: FAA4 or FAA1

10. fatty-acid--CoA ligase (octadecenoate), ER membrane
   CoA + ATP + oleate <-> oleoyl-CoA + AMP + diphosphate  (cytoplasm)
   Genes: FAA4 or FAA1

11. fatty-acid--CoA ligase (dodecanoate), lipid particle
   CoA + ATP + laurate <-> diphosphate + AMP + lauroyl-CoA  (cytoplasm)
   Genes: FAA1

12. fatty-acid--CoA ligase (tetradecanoate), lipid particle
   CoA + ATP + myristate <-> diphosphate + AMP + myristoyl-CoA  (cytoplasm)
   Genes: FAA4 or FAA1

13. fatty-acid--CoA ligase (hexadecanoate), lipid particle
   CoA + ATP + palmitate <-> diphosphate + AMP + palmitoyl-CoA  (cytoplasm)
   Genes: FAA4 or FAA1

14. fatty-acid--CoA ligase (hexadecenoate), lipid particle
   CoA + ATP + palmitoleate <-> diphosphate + AMP + palmitoleoyl-CoA(4-)  (cytoplasm)
   Genes: FAA4 or FAA1

15. fatty-acid--CoA ligase (octadecanoate), lipid particle
   CoA + ATP + stearate <-> diphosphate + AMP + stearoyl-CoA  (cytoplasm)
   Genes: FAA4 or FAA1

16. fatty-acid--CoA ligase (octadecenoate), lipid particle
   CoA + ATP + oleate <-> diphosphate + AMP + oleoyl-CoA  (cytoplasm)
   Genes: FAA4 or FAA1

17. fatty-acid--CoA ligase (arachidate), cell envelope
   ATP + CoA + arachidate <-> AMP + diphosphate + icosanoyl-CoA  (cytoplasm)
   Genes: FAA3

18. fatty-acid--CoA ligase (behenate), cell envelope
   ATP + CoA + behenate <-> AMP + diphosphate + docosanoyl-CoA  (cytoplasm)
   Genes: FAA3

19. fatty-acid--CoA ligase (lignoceric acid), cell envelope
   ATP + CoA + lignoceric acid <-> AMP + diphosphate + tetracosanoyl-CoA  (cytoplasm)
   Genes: FAA3

20. fatty-acid--CoA ligase (cerotic acid), cell envelope
   ATP + CoA + cerotic acid <-> AMP + diphosphate + hexacosanoyl-CoA  (cytoplasm)
   Genes: FAA3

21. fatty-acid--CoA ligase (behenate), ER membrane
   CoA + ATP + behenate <-> docosanoyl-CoA + AMP + diphosphate  (cytoplasm)
   Genes: FAT1

22. fatty-acid--CoA ligase (lignoceric acid), ER membrane
   CoA + ATP + lignoceric acid <-> tetracosanoyl-CoA + AMP + diphosphate  (cytoplasm)
   Genes: FAT1

23. fatty-acid--CoA ligase (cerotic acid), ER membrane
   CoA + ATP + cerotic acid <-> hexacosanoyl-CoA + AMP + diphosphate  (cytoplasm)
   Genes: FAT1

24. fatty-acid--CoA ligase (behenate), lipid particle
   CoA + ATP + behenate <-> diphosphate + AMP + docosanoyl-CoA  (cytoplasm)
   Genes: FAT1

25. fatty-acid--CoA ligase (lignoceric acid), lipid particle
   CoA + ATP + lignoceric acid <-> diphosphate + AMP + tetracosanoyl-CoA  (cytoplasm)
   Genes: FAT1

26. fatty-acid--CoA ligase (cerotic acid), lipid particle
   CoA + ATP + cerotic acid <-> diphosphate + AMP + hexacosanoyl-CoA  (cytoplasm)
   Genes: FAT1

27. long-chain-fatty-acid---CoA ligase
   ATP + CoA + (9Z,12Z)-octadecadienoate -> AMP + diphosphate + trans-2,cis-9-octadecadienoyl-CoA  (cytoplasm)
   Genes: FAA1 or FAA2 or FAA4 or FAA3
   Note: metabolites observed in metabolomics data (PR #156)